A KEGG organism pathway
Organism: Erysipelothrix sp. Poltava (Prokaryotes > Bacteria > other Bacillota > Erysipelothrix)
Projected from a reference pathway through KEGG orthologs, so not all of it need apply to this organism.
Only part of this genome's gene assignments is listed here.

## Reaction sequence 1 (genes listed for only part of it)
(1) Acetyl-CoA <=> Acetoacetyl-CoA. 2 Acetyl-CoA <=> CoA + Acetoacetyl-CoA (R00238, EC 2.3.1.9). Catalysed by acetyl-CoA C-acetyltransferase: MX850_07455.
(2) Acetoacetyl-CoA + Acetyl-CoA <=> (S)-3-Hydroxy-3-methylglutaryl-CoA. (S)-3-Hydroxy-3-methylglutaryl-CoA + CoA <=> Acetyl-CoA + H2O + Acetoacetyl-CoA (R01978, EC 2.3.3.10). Catalysed by hydroxymethylglutaryl-CoA synthase: MX850_07450.
(3) (S)-3-Hydroxy-3-methylglutaryl-CoA <=> (R)-Mevalonate. Reaction R02082.
(4) (R)-Mevalonate <=> (R)-5-Phosphomevalonate. ATP + (R)-Mevalonate <=> ADP + (R)-5-Phosphomevalonate (R02245, EC 2.7.1.36). Catalysed by mevalonate kinase: mvk (MX850_08145).
(5) (R)-5-Phosphomevalonate <=> (R)-5-Diphosphomevalonate. Reaction R03245.
(6) (R)-5-Diphosphomevalonate <=> Isopentenyl diphosphate. ATP + (R)-5-Diphosphomevalonate <=> ADP + Orthophosphate + Isopentenyl diphosphate + CO2 (R01121, EC 4.1.1.33). Catalysed by diphosphomevalonate decarboxylase: mvaD (MX850_08150).
(7) Isopentenyl diphosphate <=> Dimethylallyl diphosphate. Reaction R01123.

## Further reactions
* 2-Phosphoglycolate <=> Glycolate. 2-Phosphoglycolate + H2O <=> Glycolate + Orthophosphate (R01334, EC 3.1.3.18). Catalysed by phosphoglycolate phosphatase: MX850_11960.
* Glycine <=> Ammonia. Glycine + Tetrahydrofolate + NAD+ <=> 5,10-Methylenetetrahydrofolate + Ammonia + CO2 + NADH + H+ (R01221, EC 1.4.1.27). Catalysed by dihydrolipoyl dehydrogenase: lpdA (MX850_11865).
* Riboflavin <=> FMN. ATP + Riboflavin <=> ADP + FMN (R00549, EC 2.7.1.26). Catalysed by riboflavin kinase / FMN adenylyltransferase: MX850_02670.
* FMN <=> FAD. ATP + FMN <=> Diphosphate + FAD (R00161, EC 2.7.7.2). Catalysed by riboflavin kinase / FMN adenylyltransferase: MX850_02670.
* D-Fructose 6-phosphate <=> D-Mannose 6-phosphate. D-Mannose 6-phosphate <=> D-Fructose 6-phosphate (R00772, EC 5.3.1.8). Catalysed by mannose-6-phosphate isomerase: MX850_05075.
* D-Glyceraldehyde 3-phosphate + Pyruvate <=> 1-Deoxy-D-xylulose 5-phosphate. Pyruvate + D-Glyceraldehyde 3-phosphate <=> 1-Deoxy-D-xylulose 5-phosphate + CO2 (R05636, EC 2.2.1.7). Catalysed by 1-deoxy-D-xylulose-5-phosphate synthase: MX850_02610.
* 2-C-Methyl-D-erythritol 4-phosphate <=> 4-(Cytidine 5'-diphospho)-2-C-methyl-D-erythritol. 2-C-Methyl-D-erythritol 4-phosphate + CTP <=> 4-(Cytidine 5'-diphospho)-2-C-methyl-D-erythritol + Diphosphate (R05633, EC 2.7.7.60). Catalysed by 2-C-methyl-D-erythritol 4-phosphate cytidylyltransferase: MX850_07725.
* L-Serine <=> O-Acetyl-L-serine. L-Serine + Acetyl-CoA <=> O-Acetyl-L-serine + CoA (R00586, EC 2.3.1.30). Catalysed by serine O-acetyltransferase: MX850_11740.
* L-Glutamine <=> Carbamoyl phosphate. 2 ATP + L-Glutamine + HCO3- + H2O <=> 2 ADP + Orthophosphate + L-Glutamate + Carbamoyl phosphate (R00575, EC 6.3.5.5). Catalysed by carbamoyl-phosphate synthase large subunit: MX850_08805.
* trans,trans-Farnesyl diphosphate <=> di-trans,poly-cis-Undecaprenyl diphosphate. trans,trans-Farnesyl diphosphate + 8 Isopentenyl diphosphate <=> di-trans,poly-cis-Undecaprenyl diphosphate + 8 Diphosphate (R06447, EC 2.5.1.31). Catalysed by undecaprenyl diphosphate synthase: uppS (MX850_00755).
* Pyruvate <=> Phosphoenolpyruvate. ATP + Pyruvate <=> ADP + Phosphoenolpyruvate (R00200, EC 2.7.1.40). Catalysed by pyruvate kinase: pyk (MX850_03485).
* Pyruvate <=> Acetyl-CoA. Pyruvate + CoA + NAD+ <=> Acetyl-CoA + CO2 + NADH + H+ (R00209, EC 1.2.1.104). Catalysed by pyruvate dehydrogenase E1 component subunit alpha: MX850_09095; dihydrolipoyl dehydrogenase: lpdA.
* 2-Oxoglutarate <=> Succinyl-CoA. 2-Oxoglutarate + CoA + NAD+ <=> Succinyl-CoA + CO2 + NADH + H+ (R08549, EC 1.2.1.105). Catalysed by dihydrolipoyl dehydrogenase: lpdA.
* Heme <=> 5-Oxo-delta-bilirubin. Heme + 5 Reduced acceptor + 4 Oxygen <=> 5-Oxo-delta-bilirubin + Fe2+ + Formaldehyde + 5 Acceptor + 4 H2O (R10468, EC 1.14.99.48). Catalysed by heme oxygenase (staphylobilin-producing): MX850_11965.
* L-Serine <=> Pyruvate. L-Serine <=> Pyruvate + Ammonia (R00220, EC 4.3.1.17). Catalysed by L-serine dehydratase: sdaAB (MX850_09840).
* L-Cystathionine <=> L-Homocysteine. L-Cystathionine + H2O <=> L-Homocysteine + Ammonia + Pyruvate (R01286, EC 4.4.1.13). Catalysed by cysteine-S-conjugate beta-lyase: MX850_09830, MX850_10355.
* Ammonia <=> L-Glutamine. L-Glutamine + H2O <=> L-Glutamate + Ammonia (R00256, EC 6.3.5.5). Catalysed by carbamoyl-phosphate synthase large subunit: MX850_08805.
* D-Ribulose 5-phosphate <=> D-Xylulose 5-phosphate (R01529, EC 5.1.3.1). Catalysed by ribulose-phosphate 3-epimerase: MX850_03605.
* D-Fructose 6-phosphate <=> D-Fructose 1,6-bisphosphate. ATP + D-Fructose 6-phosphate <=> ADP + D-Fructose 1,6-bisphosphate (R00756, EC 2.7.1.11). Catalysed by ATP-dependent phosphofructokinase / diphosphate-dependent phosphofructokinase: MX850_03785.
* D-Ribose 5-phosphate <=> 5-Phospho-alpha-D-ribose 1-diphosphate. ATP + D-Ribose 5-phosphate <=> AMP + 5-Phospho-alpha-D-ribose 1-diphosphate (R01049, EC 2.7.6.1). Catalysed by ribose-phosphate pyrophosphokinase: MX850_07340.
* D-Fructose 6-phosphate <=> D-Fructose 1,6-bisphosphate. Diphosphate + D-Fructose 6-phosphate <=> Orthophosphate + D-Fructose 1,6-bisphosphate (R00764, EC 2.7.1.90). Catalysed by ATP-dependent phosphofructokinase / diphosphate-dependent phosphofructokinase: MX850_03785.
* 2-Oxoadipate <=> Glutaryl-CoA. 2-Oxoadipate + CoA + NAD+ <=> Glutaryl-CoA + CO2 + NADH + H+ (R01933, EC 1.2.1.-). Catalysed by dihydrolipoyl dehydrogenase: lpdA.
* (S)-Malate <=> Fumarate. (S)-Malate <=> Fumarate + H2O (R01082, EC 4.2.1.2). Catalysed by fumarate hydratase, class II: MX850_01360.
* D-Glucose 6-phosphate <=> D-Glucose. ATP + D-Glucose <=> ADP + D-Glucose 6-phosphate (R00299, EC 2.7.1.2). Catalysed by glucokinase: MX850_03480, MX850_05080.
* Xanthosine 5'-phosphate <=> Xanthine. Xanthosine 5'-phosphate + Diphosphate <=> Xanthine + 5-Phospho-alpha-D-ribose 1-diphosphate (R02142, EC 2.4.2.8). Catalysed by hypoxanthine phosphoribosyltransferase: hpt (MX850_07685).
* L-Asparagine <=> L-Aspartate. ATP + L-Aspartate + Ammonia <=> AMP + Diphosphate + L-Asparagine (R00483, EC 6.3.1.1). Catalysed by aspartate--ammonia ligase: asnA (MX850_09670).
* (S)-Lactate <=> Pyruvate. (S)-Lactate + NAD+ <=> Pyruvate + NADH + H+ (R00703, EC 1.1.1.27). Catalysed by L-lactate dehydrogenase: MX850_06260.
* beta-D-Glucose <=> beta-D-Glucose 6-phosphate. ATP + beta-D-Glucose <=> ADP + beta-D-Glucose 6-phosphate (R01600, EC 2.7.1.2). Catalysed by glucokinase: MX850_03480, MX850_05080.
* alpha-D-Glucose <=> alpha-D-Glucose 6-phosphate. ATP + alpha-D-Glucose <=> ADP + alpha-D-Glucose 6-phosphate (R01786, EC 2.7.1.2). Catalysed by glucokinase: MX850_03480, MX850_05080.
* 1-(5'-Phosphoribosyl)-5-amino-4-(N-succinocarboxamide)-imidazole <=> 1-(5'-Phosphoribosyl)-5-amino-4-imidazolecarboxamide. 1-(5'-Phosphoribosyl)-5-amino-4-(N-succinocarboxamide)-imidazole <=> Fumarate + 1-(5'-Phosphoribosyl)-5-amino-4-imidazolecarboxamide (R04559, EC 4.3.2.2). Catalysed by adenylosuccinate lyase: MX850_02965.
* Enzyme N6-(dihydrolipoyl)lysine + NAD+ <=> Enzyme N6-(lipoyl)lysine + NADH + H+ (R07618, EC 1.8.1.4). Catalysed by dihydrolipoyl dehydrogenase: lpdA.
* Sinigrin-6-phosphate + H2O <=> Allyl isothiocyanate + Sulfate + D-Glucose 6-phosphate (R13792, EC 3.2.1.86). Catalysed by 6-phospho-beta-glucosidase: MX850_05100.

Name of this pathway: Biosynthesis of secondary metabolites - Erysipelothrix sp. Poltava
KEGG pathway erv01110
Class: Pathway map
